Glycine, serine, alanine, and threonine metabolism in Streptococcus gallolyticus subsp. gallolyticus ATCC 43143
Subsystem of AGORA 1.03 Streptococcus gallolyticus subsp. gallolyticus ATCC 43143, a genome-scale metabolic model of Streptococcus gallolyticus subsp. gallolyticus ATCC 43143. It holds 14 reactions and 15 genes.

reaction | equation | compartment | EC | gene rule | PMID
aspartate kinase, irreversible | L-aspartate(1-) + ATP => 4-Phospho-L-aspartate + ADP | cytosol | - | 981539.3.peg.355 | -
aspartate-semialdehyde dehydrogenase | L-Aspartate 4-semialdehyde + NADP+ + phosphate <=> 4-Phospho-L-aspartate + H+ + NADPH | cytosol | 1.2.1.11 | 981539.3.peg.1104 | -
choline dehydrogenase | Choline + NAD+ => betaine aldehyde + H+ + NADH | cytosol | 1.1.1, 1.1.1.1 | g.3836.peg.1272 or g.3836.peg.1390 | -
glycine cleavage complex | S-Aminomethyldihydrolipoylprotein + 5,6,7,8-Tetrahydrofolate => Dihydrolipolprotein + 5,10-Methylenetetrahydrofolate + Ammonium | cytosol | 2.1.2.10 | g.3836.peg.1476 | -
Glycine Hydroxymethyltransferase, Reversible | L-serine + 5,6,7,8-Tetrahydrofolate <=> Glycine + H2O + 5,10-Methylenetetrahydrofolate | cytosol | 2.1.2.1 | 981539.3.peg.1029 | -
homoserine dehydrogenase (NADH) | L-homoserine + NAD+ <=> L-Aspartate 4-semialdehyde + H+ + NADH | cytosol | - | 981539.3.peg.1236 | -
homoserine dehydrogenase (NADPH) | L-homoserine + NADP+ <=> L-Aspartate 4-semialdehyde + H+ + NADPH | cytosol | 1.1.1.3 | 981539.3.peg.1236 | -
homoserine kinase | ATP + L-homoserine => ADP + H+ + O-phosphonato-L-homoserine(2-) | cytosol | 2.7.1.39 | 981539.3.peg.1235 | -
Threonine Synthase | H2O + O-phosphonato-L-homoserine(2-) => phosphate + L-threonine | cytosol | 4.2.3.1 | 981539.3.peg.41 | -
Threonine aldolase | L-threonine => acetaldehyde + Glycine | cytosol | - | 981539.3.peg.1963 | -
L-Threonine Deaminase | L-threonine => 2-Oxobutanoate + Ammonium | cytosol | 4.3.1.19 | 981539.3.peg.332 | -
3-Phospho-D-glycerateNAD+ 2-oxidoreductase | 3-Phospho-D-glycerate + NAD+ <=> 3-phosphonatooxypyruvate(3-) + H+ + NADH | cytosol | - | 981539.3.peg.1737 or 981539.3.peg.832 | -
Phosphoserine Transaminase | 3-phosphonatooxypyruvate(3-) + L-glutamate(1-) => 2-Oxoglutarate + O-Phospho-L-serine | cytosol | 2.6.1.52 | 981539.3.peg.1739 | -
Phosphoserine Phosphatase (L-Serine) | H2O + O-Phospho-L-serine => phosphate + L-serine | cytosol | 3.1.3.3 | 981539.3.peg.1468 | -

Genes: 981539.3.peg.1104, 981539.3.peg.355, g.3836.peg.1272, g.3836.peg.1390, g.3836.peg.1476, 981539.3.peg.1029, 981539.3.peg.1236, 981539.3.peg.1235, 981539.3.peg.1737, 981539.3.peg.832, 981539.3.peg.1739, 981539.3.peg.1468, 981539.3.peg.1963, 981539.3.peg.332, 981539.3.peg.41